One subsystem of model_modified (SysBioChalmers/EnzymeConstrained_humanModels), a genome-scale metabolic model of Homo sapiens: 50 reactions and 60 genes.

1. HMR_3955, EC 4.2.1.1
   CO2 + H2O -> H+ + HCO3-  (cytosol)
   Genes: CA12 or CA2 or CA9 or CA14 or CA6 or CA1 or NAE1 or CA3 or CA4 or CA7 or CA5B or CA8 or CA13

2. HMR_3984, EC 1.11.1.6
   2 H2O2 -> 2 H2O + O2  (peroxisome)
   Genes: CAT or ABTB2
   Evidence: PMID 12054464, 1657986

3. HMR_4201, EC 1.11.1.6, 1.11.1.7
   H2O2 + methanol -> formaldehyde + 2 H2O  (cytosol)
   Genes: PRDX6 or EPX or CAT or PXDN or PXDNL or LPO
   Evidence: PMID 12054464

4. HMR_4202, EC 1.1.1.244
   methanol + NAD+ -> formaldehyde + H+ + NADH  (cytosol)
   Genes: ADHFE1 or ADH6 or PTGR3 or ADH1A or ADH7 or ADH1B or ADH5 or ADH4 or ADH1C

5. HMR_5363, EC 3.6.1.25
   H2O + triphosphate -> H+ + Pi + PPi  (cytosol)
   Evidence: PMID 11278456

6. HMR_5406, EC 4.2.1.1
   CO2 + H2O <-> carbonate  (cytosol)
   Genes: CA12 or CA2 or CA9 or CA14 or CA6 or CA1 or NAE1 or CA3 or CA4 or CA7 or CA5B or CA8 or CA13
   Evidence: PMID 10938543, 11493685, 12713833, 12747791, 14640555, 17259996, 17504134, 17826101, 7011879, 7672338

7. HMR_8617
   H2O + triphosphate -> H+ + Pi + PPi  (mitochondria)

8. HMR_8751, EC 4.2.1.1
   CO2 + H2O <-> carbonate  (mitochondria)
   Genes: CA5B

9. HMR_8752, EC 1.11.1.7, 1.11.1.8, 1.11.2.2
   H2O2 + methanol -> formaldehyde + 2 H2O  (lysosome)
   Genes: MPO or TPO or PRDX6 or EPX or LPO

10. Thioredoxin (Ubiquinone 10) Reductase (NADPH), EC 1.8.1.9
   H+ + NADPH + ubiquinone -> NADP+ + ubiquinol  (cytosol)
   Genes: TXNRD1
   Evidence: PMID 12435734, 8577704, 8999974

11. Thioredoxin (Ubiquinone 10) Reductase (NADH), EC 1.8.1.9
   H+ + NADH + ubiquinone -> NAD+ + ubiquinol  (cytosol)
   Genes: TXNRD1
   Evidence: PMID 12435734, 8577704, 8999974

12. 2-Amino-4-Hydroxy-6- (Erythro-1, 2, 3-Trihydroxypropyl) Dihydropteridine Triphosphate Phosphohydrolase (Alkaline Optimum), EC 3.1.3.1
   3 H2O + 6-[(1S,2R)-1,2-dihydroxy-3-triphosphooxypropyl]-7,8-dihydropterin <-> dihydroneopterin + 2 H+ + 3 Pi  (extracellular)
   Genes: ALPL
   Evidence: PMID 1730777

13. 3, 4-Dihydroxymandelaldehyde:NAD+ Oxidoreductase Tyrosine Metabolism, EC 1.2.1.5
   H2O + NAD+ + 3,4-dihydroxymandelaldehyde <-> 2 H+ + NADH + 3,4-dihydroxymandelate  (mitochondria)
   Genes: ALDH3B1 or ALDH3A1 or ALDH3B2 or ALDH1A3
   Evidence: PMID 10424772, 11958479, 3466164

14. 3, 4-Dihydroxymandelaldehyde:NADP+ Oxidoreductase Tyrosine Metabolism, EC 1.2.1.5
   H2O + NADP+ + 3,4-dihydroxymandelaldehyde -> 2 H+ + NADPH + 3,4-dihydroxymandelate  (mitochondria)
   Genes: ALDH3B1 or ALDH3A1 or ALDH3B2 or ALDH1A3
   Evidence: PMID 11790142, 12604221

15. 3-Methoxy-4-Hydroxyphenylacetaldehyde:NAD+ Oxidoreductase Tyrosine Metabolism, EC 1.2.1.5
   H2O + NAD+ + 3-methoxy-4-hydroxyphenylacetaldehyde <-> 2 H+ + NADH + homovanillate  (mitochondria)
   Genes: ALDH3B1 or ALDH3A1 or ALDH3B2 or ALDH1A3
   Evidence: PMID 17379813, 18621017

16. 3-Methoxy-4-Hydroxyphenylacetaldehyde:NADP+ Oxidoreductase Tyrosine Metabolism, EC 1.2.1.5
   H2O + NADP+ + 3-methoxy-4-hydroxyphenylacetaldehyde -> 2 H+ + NADPH + homovanillate  (mitochondria)
   Genes: ALDH3B1 or ALDH3A1 or ALDH3B2 or ALDH1A3
   Evidence: PMID 1898068

17. 3-Methoxy-4-Hydroxyphenylglycolaldehyde:NAD+ Oxidoreductase Tyrosine Metabolism, EC 1.2.1.5
   H2O + NAD+ + 3-methoxy-4-hydroxyphenylglycolaldehyde <-> 2 H+ + NADH + vanillylmandelate  (mitochondria)
   Genes: ALDH3B1 or ALDH3A1 or ALDH3B2 or ALDH1A3
   Evidence: PMID 17379813, 18621017

18. 3-Methoxy-4-Hydroxyphenylglycolaldehyde:NADP+ Oxidoreductase Tyrosine Metabolism, EC 1.2.1.5
   H2O + NADP+ + 3-methoxy-4-hydroxyphenylglycolaldehyde -> 2 H+ + NADPH + vanillylmandelate  (mitochondria)
   Genes: ALDH3B1 or ALDH3A1 or ALDH3B2 or ALDH1A3
   Evidence: PMID 17379813, 18621017

19. Uroporphyrinogen I Carboxy-Lyase, EC 4.1.1.37
   4 H+ + uroporphyrinogen I <-> 4 CO2 + coproporphyrinogen I  (extracellular)
   Genes: UROD
   Evidence: PMID 17360334

20. Hydroxysteroid (17-Beta) Dehydrogenase 7, EC 1.1.1.270
   3 H+ + NADP+ + 3-keto-4-methylzymosterol <-> NADPH + 4alpha-methylzymosterol  (endoplasmic reticulum)
   Genes: HSD17B7
   Evidence: PMID 10544267, 12732193, 12829805

21. Glycerol-3-Phosphate 1-O-Acyltransferase, EC 2.3.1.15
   sn-glycerol-3-phosphate + (2E)-hexadecenoyl-CoA -> 1-acylglycerol-3P-palmn + CoA  (cytosol)
   Genes: GPAT3 or GPAT4
   Evidence: PMID 12573444, 17170135, 17389595

22. Dihydrolipoyl Dehydrogenase, EC 1.8.1.4
   H+ + H2O2 + thiocyanate <-> H2O + hypothiocyanite  (extracellular)
   Genes: LPO
   Evidence: PMID 11013238, 9665099

23. RE0936
   H2O + beta-casomorphin <-> isoleucine + beta-casomorphin (1-6)  (extracellular)
   Genes: ACE2
   Evidence: PMID 10969042, 11815627

24. RE0937, EC 3.1.6.2
   H2O + neocasomorphin <-> isoleucine + neocasomorphin (1-5)  (extracellular)
   Genes: ACE2
   Evidence: PMID 10969042, 11815627

25. RE0938
   H2O + apelin-13 <-> phenylalanine + apelin-(1-12)  (extracellular)
   Genes: ACE2
   Evidence: PMID 10969042, 11384769, 11815627

26. Chymase, EC 3.4.21.39
   2 H2O + kinetensin <-> leucine + phenylalanine + kinetensin 1-7  (extracellular)
   Genes: CMA1
   Evidence: PMID 1800960

27. Carboxypeptidase A, EC 3.4.17.1
   H2O + kinetensin <-> leucine + kinetensin 1-8  (extracellular)
   Genes: CPA1 or CPA2 or CPA5 or CPA6
   Evidence: PMID 1800960

28. Carboxypeptidase A, EC 3.4.17.1
   H2O + neuromedin N <-> leucine + neuromedin N(1-4)  (extracellular)
   Genes: CPA1 or CPA2 or CPA5 or CPA6
   Evidence: PMID 1309362

29. Peroxidase, EC 1.11.1.7
   3 H2O2 + 2 Cyanosulfurous Acid Anion -> 6 H+ + 2 H2O + 2 sulfite + 2 Cyanate  (extracellular)
   Genes: LPO
   Evidence: PMID 11013238

30. 2',3'-Cyclic-Nucleotide 3'-Phosphodiesterase, EC 3.1.4.37
   H2O + 2,3-cyclic-UMP <-> H+ + 3-UMP  (extracellular)
   Genes: CNP
   Evidence: PMID 12225906

31. Peptidyl-Dipeptidase A, EC 3.4.15.1
   H2O + N-acetyl-seryl-aspartyl-lysyl-proline <-> N-acetyl-seryl-aspartate + lysyl-proline  (extracellular)
   Genes: ACE2 or ACE
   Evidence: PMID 11244003

32. Peroxidase, EC 1.11.1.7
   chloride + H+ + H2O2 <-> H2O + hypochlorite  (extracellular)
   Genes: LPO
   Evidence: PMID 10753880

33. Peroxidase, EC 1.11.1.7
   H+ + nitrite + hypochlorite <-> H2O + nitryl-chloride  (extracellular)
   Genes: LPO
   Evidence: PMID 9450756

34. Beta-Glucuronidase, EC 3.2.1.31
   H2O + gamma-CEHC-glucuronide <-> H+ + glucuronate + gamma-carboxyethyl-hydroxychroman  (extracellular)
   Genes: KL
   Evidence: PMID 10191290

35. Beta-Glucuronidase, EC 3.2.1.31
   H2O + alpha-CEHC-glucuronide <-> H+ + glucuronate + 3-carboxy-alpha-chromanol  (extracellular)
   Genes: KL
   Evidence: PMID 10191290, 10690708, 11087858, 11818531

36. P-Cresol Sulfate Formation from P-Cresol
   PAPS + P-Cresol -> PAP + P-Cresol Sulfate  (cytosol)
   Genes: SULT1A1
   Evidence: PMID 19667173, 22306194

37. NADH:Ferricytochrome-B5 Oxidoreductase, EC 1.6.2.2
   2 ferricytochrome B5 + NADH -> 2 ferrocytochrome B5 + H+ + NAD+  (cytosol)
   Genes: CYB5R3 or CYB5R1 or CYB5R2
   Evidence: PMID 2500149, 6841358, 7294831, 8143727

38. Steroyl Coenzyme A, Hydrogen-Donor:Oxygen Oxidoreductase Polyunsaturated Fatty Acid Biosynthesis, EC 1.14.19.1
   2 ferrocytochrome B5 + 2 H+ + O2 + palmitoyl-CoA -> 2 ferricytochrome B5 + 2 H2O + palmitoleoyl-CoA  (cytosol)
   Genes: SCD or SCD5
   Evidence: PMID 15907797, 17530838, 18286258

39. Steroyl Coenzyme A, Hydrogen-Donor:Oxygen Oxidoreductase Polyunsaturated Fatty Acid Biosynthesis, EC 1.14.19.1
   2 ferrocytochrome B5 + 2 H+ + O2 + stearoyl-CoA -> 2 ferricytochrome B5 + 2 H2O + oleoyl-CoA  (cytosol)
   Genes: SCD or SCD5
   Evidence: PMID 15907797, 17530838, 18286258

40. 2-Deoxyuridine 5-Diphosphate:Oxidized-Thioredoxin 2-Oxidoreductase, EC 1.17.4.1
   dADP + H2O + mitooxidized thioredoxin -> ADP + thioredoxin  (mitochondria)
   Genes: RRM2B or RRM1 or RRM2
   Evidence: PMID 5553404, 5671058

41. NADPH:Oxidized-Thioredoxin Oxidoreductase, EC 1.8.1.9
   NADP+ + thioredoxin -> H+ + mitooxidized thioredoxin + NADPH  (mitochondria)
   Genes: TXNRD2 or TXNRD1
   Evidence: PMID 5553404, 5671058

42. 2-Deoxyuridine 5-Diphosphate:Oxidized-Thioredoxin 2-Oxidoreductase, EC 1.17.4.1
   dGDP + H2O + mitooxidized thioredoxin -> GDP + thioredoxin  (mitochondria)
   Genes: RRM2B or RRM1 or RRM2
   Evidence: PMID 5553404, 5671058

Boundary reactions, extracellular, both ways: 5-S-glutathionyl-L-dopa; 5-S-Cysteinylglycine Dopa; Galactosyl Glucosyl Ceramide; GA1; Ganglioside Gm1; N-Acetyl-Beta-D-Galactosaminyl-(1->4)-[Alpha-N-Acetylneuraminosyl-(2->3)]-Beta-D-Galactosyl-Beta-D-Glucosyl-(1<->1)-Ceramide Anion; GM1b; GT1b.

Subsystem: Miscellaneous